KBase model GCF_000020625.1: Lipopolysaccharide Biosynthesis / Recycling
Organism: Prosthecochloris aestuarii DSM 271
10 reactions.
The model file names no subsystems; reactions are grouped by the subsystem or pathway that their identifiers have in BiGG, VMH, KEGG or MetaCyc, so a group may be only a fragment of its pathway.

- ATP + heptosyl-heptosyl-kdo2-lipidA -> ADP + 4 H+ + phospho-heptosyl-heptosyl-kdo2-lipidA in the cytosol. LPS heptose kinase I (LPS core synthesis), no gene assigned.
- ADP-L-glycero-D-manno-heptose + phospho-heptosyl-heptosyl-kdo2-lipidA -> ADP + heptosyl-phospho-heptosyl-heptosyl-kdo2-lipidA in the cytosol. heptosyltransferase III (LPS core synthesis), no gene assigned.
- ATP + heptosyl-phospho-heptosyl-heptosyl-kdo2-lipidA -> ADP + H+ + phospho-heptosyl-phospho-heptosyl-heptosyl-kdo2-lipidA in the cytosol. LPS heptose kinase II (LPS core synthesis), no gene assigned.
- CMP-KDO + phospho-heptosyl-phospho-heptosyl-heptosyl-kdo2-lipidA -> CMP + H+ + kdo-phospho-heptosyl-phospho-heptosyl-heptosyl-kdo2-lipidA in the cytosol. 3-deoxy-D-manno-octulosonic acid transferase III (LPS core biosynthesis), no gene assigned.
- 4 H+ + dTDP-rhamnose + kdo-phospho-heptosyl-phospho-heptosyl-heptosyl-kdo2-lipidA -> dTDP + inner core oligosaccharide lipid A in the cytosol. rhamnosyltransferase I (LPS core biosynthesis), no gene assigned.
- UDP-glucose + inner core oligosaccharide lipid A -> UDP + 4 H+ + glucosyl-inner core oligosaccharide lipid A in the cytosol. glucosyltransferase I (LPS core synthesis), no gene assigned.
- UDP-glucose + glucosyl-inner core oligosaccharide lipid A -> UDP + galactosyl-glucosyl-inner core oligosaccharide lipid A in the cytosol. galactosyltransferase I (LPS core synthesis), no gene assigned.
- UDP-glucose + galactosyl-glucosyl-inner core oligosaccharide lipid A -> UDP + glucosyl-galactosyl-glucosyl-inner core oligosaccharide lipid A in the cytosol. glucosyltransferase II (LPS core synthesis), no gene assigned.
- UDP-glucose + glucosyl-galactosyl-glucosyl-inner core oligosaccharide lipid A -> UDP + glucosyl-glucosyl-galactosyl-glucosyl-inner core oligosaccharide lipid A in the cytosol. glucosyltransferase III (LPS core synthesis), no gene assigned.
- ADP-L-glycero-D-manno-heptose + glucosyl-glucosyl-galactosyl-glucosyl-inner core oligosaccharide lipid A -> ADP + core oligosaccharide lipid A in the cytosol. heptosyltransferase IV (LPS core synthesis), no gene assigned.